One subsystem of Lactobacillus sharpeae JCM 1186 = DSM 20505 (Tjmoutinho/Lactobacillus), a genome-scale metabolic model of Lacticaseibacillus sharpeae JCM 1186 = DSM 20505: 17 reactions and 4 genes.
The model file names no subsystems; reactions are grouped by the subsystem or pathway that their identifiers have in BiGG, VMH, KEGG or MetaCyc, so a group may be only a fragment of its pathway.

1. L-Glutamate:tRNA(Glu) ligase (AMP-forming), EC 6.1.1.17, 6.1.1.24
   ATP + L-Glutamate + tRNA-Glu => PPi + AMP + H+ + L-Glutamyl-tRNA-Glu  (cytosol)
   Genes: 1291052_._4_._peg_._2682 or 1291052_._4_._peg_._2683

2. precorrin-8X methylmutase, EC 5.4.1.2, 5.4.99.60
   2 H+ + Cobalt-precorrin 8 <=> Cobyrinate  (cytosol)
   Genes: 1291052_._4_._peg_._712 or 1291052_._4_._peg_._713

3. Precorrin 8X 11,12-methylmutase, EC 5.4.1.2, 5.4.99.61
   3 H+ + Precorrin 8 <=> Hydrogenobyrinate  (cytosol)
   Genes: 1291052_._4_._peg_._712 or 1291052_._4_._peg_._713

4. protoheme ferro-lyase (protoporphyrin-forming), EC 4.99.1.1
   Heme + 2 H+ => Protoporphyrin + Fe2+  (cytosol)

5. Protoporphyrinogen-IX:oxygen oxidoreductase, EC 1.3.3.4
   6 H2O + 2 Protoporphyrin => 3 O2 + 2 ProtoporphyrinogenIX  (cytosol)

6. Coproporphyrinogen:oxygen oxidoreductase(decarboxylating), EC 1.3.3.3
   2 H2O + 2 CO2 + ProtoporphyrinogenIX => O2 + 2 H+ + CoproporphyrinogenIII  (cytosol)

7. Uroporphyrinogen-III carboxy-lyase, EC 4.1.1.37
   4 CO2 + CoproporphyrinogenIII => 4 H+ + UroporphyrinogenIII  (cytosol)

8. S-Adenosyl-L-methionine:uroporphyrin-III C-methyltransferase, EC 2.1.1.107
   2 S-Adenosyl-L-methionine + UroporphyrinogenIII => 2 S-Adenosyl-homocysteine + H+ + Precorrin 2  (cytosol)

9. S-Adenosyl-L-methionine:uroporphyrin-III C-methyltransferase, EC 1.3.1.76
   NAD + Precorrin 2 => NADH + 2 H+ + Sirohydrochlorin  (cytosol)

10. S-Adenosyl-L-methionine:uroporphyrin-III C-methyltransferase, EC 4.99.1.4
   Sirohydrochlorin + Fe2+ => 2 H+ + Siroheme  (cytosol)

11. ATP:cobinamide Cobeta-adenosyltransferase, EC 2.5.1.17
   ATP + H+ + Cobinamide => Triphosphate + Adenosyl cobinamide  (cytosol)

12. rxn04413, EC 2.7.1.156
   GTP + Adenosyl cobinamide => GDP + H+ + Adenosyl cobinamide phosphate  (cytosol)

13. Adenosyl cobinamide phosphate guanyltransferase, EC 2.7.7.62
   GTP + Adenosyl cobinamide phosphate => PPi + H+ + Adenosylcobinamide-GDP  (cytosol)

14. Adenosylcobalamin 5'-phosphate synthase, EC 2.7.8.26
   alpha-Ribazole + Adenosylcobinamide-GDP => H+ + GMP + Calomide  (cytosol)

15. Nicotinate-nucleotide:dimethylbenzimidazole phospho-D-ribosyltransferase, EC 2.4.2.21
   Nicotinate ribonucleotide + Dimethylbenzimidazole => H+ + Niacin + alpha-Ribazole 5'-phosphate  (cytosol)

16. alpha-ribazole 5-phosphate phosphatase, EC 3.1.3.73
   H2O + alpha-Ribazole 5'-phosphate => Phosphate + alpha-Ribazole  (cytosol)

17. Fe(II):oxygen oxidoreductase, EC 1.16.3.1
   2 H2O + 4 fe3 => O2 + 4 H+ + 4 Fe2+  (cytosol)

Genes: 1291052_._4_._peg_._2682, 1291052_._4_._peg_._2683, 1291052_._4_._peg_._712, 1291052_._4_._peg_._713

Subsystem: Porphyrin and chlorophyll metabolism